One subsystem of Path2Models BMID000000141260, a genome-scale metabolic model of Methylocella silvestris (strain BL2 / DSM 15510 / NCIMB 13906): 21 reactions and 25 genes.
The model assigns no subsystems; reactions are grouped by the KEGG pathway of their KEGG reaction, so a group may be only a fragment of its pathway. Arrows are two-way because the pipeline did not curate directions.

1. L-aspartate:oxygen oxidoreductase, EC 1.4.3.16
   H(+) + hydrogen peroxide + Iminoaspartate <=> dioxygen + L-aspartate(1-)  (intracellular)
   Genes: Msil_0296 or MetaCyc_GCND_301_MONOMER

2. L-aspartate:NADP+ oxidoreductase (deaminating), EC 1.4.1.21
   H(+) + H(+) + Iminoaspartate + NADPH <=> L-aspartate(1-) + NADP(+)  (intracellular)
   Genes: Msil_0296

3. L-aspartate:NAD+ oxidoreductase (deaminating), EC 1.4.1.21
   H(+) + H(+) + NADH(2-) + Iminoaspartate <=> L-aspartate(1-) + NAD(+)  (intracellular)
   Genes: Msil_0296

4. deamido-NAD+:ammonia ligase (AMP-forming), EC 6.3.1.5, 6.3.5.1
   H(+) + diphosphate(3-) + AMP + NAD(+) <=> NH4(+) + ATP + deamido-NAD(2-)  (intracellular)
   Genes: Msil_0125 or MetaCyc_GCND_127_MONOMER

5. Deamino-NAD+ nucleotidohydrolase, EC 3.6.1.22, 3.6.1.9
   H2O + deamido-NAD(2-) <=> 2 H(+) + AMP + nicotinate beta-D-ribonucleotide  (intracellular)
   Genes: Msil_0273

6. Nicotinate-nucleotide:pyrophosphate phosphoribosyltransferase (carboxylating), EC 2.4.2.19
   2 H(+) + 5-phosphoribosyl diphosphate + quinolinate(2-) <=> diphosphate(3-) + CO(2) + nicotinate beta-D-ribonucleotide  (intracellular)
   Genes: Msil_0297 or MetaCyc_GCND_302_MONOMER

7. Nicotinate D-ribonucleotide phosphohydrolase, EC 3.1.3.5
   nicotinate beta-D-ribonucleotide + H2O <=> beta-D-ribosylnicotinate + phosphate  (intracellular)
   Genes: Msil_1345

8. ATP:nicotinamide-nucleotide adenylyltransferase, EC 2.7.7.1, 2.7.7.18
   H(+) + nicotinate beta-D-ribonucleotide + ATP <=> diphosphate(3-) + deamido-NAD(2-)  (intracellular)
   Genes: Msil_3275 or MetaCyc_GCND_3327_MONOMER

9. Deamido-NAD+:L-glutamine amido-ligase (AMP-forming), EC 6.3.1.5, 6.3.5.1
   H2O + ATP + deamido-NAD(2-) + L-glutamine zwitterion <=> H(+) + diphosphate(3-) + AMP + NAD(+) + L-glutamate  (intracellular)
   Genes: Msil_0125 or MetaCyc_GCND_127_MONOMER

10. NAD+ phosphohydrolase, EC 3.6.1.22, 3.6.1.9, 6.5.1.2
   H2O + NAD(+) <=> 2 H(+) + AMP + beta-nicotinamide D-ribonucleotide  (intracellular)
   Genes: Msil_0273

11. ATP:nicotinamide-nucleotide adenylyltransferase, EC 2.7.7.1, 2.7.7.18
   H(+) + ATP + beta-nicotinamide D-ribonucleotide <=> diphosphate(3-) + NAD(+)  (intracellular)
   Genes: Msil_3275

12. ATP:NAD+ 2'-phosphotransferase, EC 2.7.1.23
   H(+) + NADP(+) + ADP <=> ATP + NAD(+)  (intracellular)
   Genes: Msil_2254 or Msil_3253 or Msil_3254 or Msil_3255 or Msil_3303 or MetaCyc_GCND_3783_MONOMER or MetaCyc_GCND_2293_MONOMER

13. NADPH:NAD+ oxidoreductase, EC 1.6.1.1, 1.6.1.2
   NADPH + NAD(+) <=> NADH(2-) + NADP(+)  (intracellular)
   Genes: Msil_3303 or Msil_3253 or Msil_3254 or Msil_3255 or Msil_2254 or MetaCyc_GCND_3306_MONOMER or MetaCyc_GCND_3355_MONOMER or MetaCyc_GCND_3305_MONOMER or MetaCyc_GCND_3307_MONOMER

14. NADP+ 2'-phosphohydrolase, EC 3.1.3.-
   H2O + NADP(+) <=> NAD(+) + phosphate  (intracellular)

15. NAD nucleosidase, mitochondrial, EC 3.2.2.5, 3.2.2.6, 3.5.1.-
   H2O + NAD(+) <=> H(+) + nicotinamide + ADP-D-ribose  (intracellular)

16. Nicotinamide amidohydrolase, EC 3.5.1.19
   H2O + nicotinamide <=> NH4(+) + nicotinate  (intracellular)
   Genes: MetaCyc_GCND_757_MONOMER

17. Nicotinate D-ribonucleotide:diphosphate phosphoribosyltransferase, EC 2.4.2.11
   H(+) + nicotinate + 5-phosphoribosyl diphosphate <=> diphosphate(3-) + nicotinate beta-D-ribonucleotide  (intracellular)

18. Nicotinamide-D-ribonucleotide amidohydrolase, EC 3.5.1.42
   H2O + beta-nicotinamide D-ribonucleotide <=> NH4(+) + nicotinate beta-D-ribonucleotide  (intracellular)

19. Nicotinamide D-ribonucleotide phosphoribohydrolase, EC 3.2.2.14
   H2O + beta-nicotinamide D-ribonucleotide <=> H(+) + nicotinamide + D-ribose 5-phosphate  (intracellular)

20. Nicotinamide ribonucleotide phosphohydrolase, EC 3.1.3.5
   H2O + beta-nicotinamide D-ribonucleotide <=> beta-nicotinamide D-riboside + phosphate  (intracellular)
   Genes: Msil_1345 or MetaCyc_GCND_1370_MONOMER

21. glycerone phosphate:iminosuccinate alkyltransferase (cyclizing), EC 2.5.1.72
   Iminoaspartate + glycerone phosphate <=> 2 H2O + quinolinate(2-) + phosphate  (intracellular)
   Genes: Msil_0295 or MetaCyc_GCND_300_MONOMER

Genes: Msil_0273, Msil_0296, MetaCyc_GCND_301_MONOMER, Msil_0295, MetaCyc_GCND_300_MONOMER, Msil_0297, MetaCyc_GCND_302_MONOMER, Msil_1345, Msil_3275, MetaCyc_GCND_3327_MONOMER, Msil_0125, MetaCyc_GCND_127_MONOMER, MetaCyc_GCND_1370_MONOMER, Msil_2254, Msil_3253, Msil_3254, Msil_3255, Msil_3303, MetaCyc_GCND_3783_MONOMER, MetaCyc_GCND_2293_MONOMER, MetaCyc_GCND_3306_MONOMER, MetaCyc_GCND_3355_MONOMER, MetaCyc_GCND_3305_MONOMER, MetaCyc_GCND_3307_MONOMER, MetaCyc_GCND_757_MONOMER

Subsystem: Nicotinate and nicotinamide metabolism